Glycerophospholipid metabolism in Pleurocapsa sp. PCC 7327
Subsystem of Path2Models BMID000000142719, a genome-scale metabolic model of Pleurocapsa sp. PCC 7327. It holds 9 reactions and 7 genes.
The model assigns no subsystems; reactions are grouped by the KEGG pathway of their KEGG reaction, so a group may be only a fragment of its pathway. Arrows are two-way because the pipeline did not curate directions.

1. sn-Glycerol-3-phosphate:NAD+ 2-oxidoreductase (MNXR2438_i), EC 1.1.1.261, 1.1.1.8, 1.1.1.94
   H(+) + NADH(2-) + glycerone phosphate ⇌ sn-glycerol 3-phosphate(2-) + NAD(+)  (intracellular)
   Genes: Ple7327_0618
   KEGG R00842

2. acyl-CoA:sn-glycerol-3-phosphate 1-O-acyltransferase (MNXR6027_i), EC 2.3.1.15
   CoA + 1-acyl-sn-glycerol 3-phosphate ⇌ acyl-CoA + sn-glycerol 3-phosphate(2-)  (intracellular)
   Genes: Ple7327_0440 or Ple7327_0890
   KEGG R00851

3. acyl-CoA:1-acyl-sn-glycerol-3-phosphate 2-O-acyltransferase (MNXR7806_i), EC 2.3.1.51
   a 1,2-diacylglycerol-3-phosphate + CoA ⇌ 1-acyl-sn-glycerol 3-phosphate + acyl-CoA  (intracellular)
   Genes: Ple7327_3845
   KEGG R02241

4. sn-Glycerol-3-phosphate:NADP+ 2-oxidoreductase (MNXR2439_i), EC 1.1.1.261, 1.1.1.94
   H(+) + NADPH + glycerone phosphate ⇌ NADP(+) + sn-glycerol 3-phosphate(2-)  (intracellular)
   Genes: Ple7327_0618
   KEGG R00844

5. CDP-diacylglycerol:sn-glycerol-3-phosphate 3-phosphatidyltransferase (MNXR1099_i), EC 2.7.8.5
   H(+) + CMP + 3-(3-sn-phosphatidyl)-sn-glycerol 1-phosphate ⇌ a CDP-diacylglycerol + sn-glycerol 3-phosphate(2-)  (intracellular)
   Genes: Ple7327_0580
   KEGG R01801

6. CTP:phosphatidate cytidyltransferase (MNXR5890_i), EC 2.7.7.41
   H(+) + diphosphate(3-) + a CDP-diacylglycerol ⇌ H(+) + a 1,2-diacylglycerol-3-phosphate + CTP(3-)  (intracellular)
   Genes: Ple7327_2210
   KEGG R01799

7. ATP:1,2-diacylglycerol 3-phosphotransferase (MNXR1417_i), EC 2.7.1.107
   H(+) + a 1,2-diacylglycerol-3-phosphate + ADP ⇌ ATP + 1,2-diacyl-sn-glycerol  (intracellular)
   Genes: Ple7327_1495
   KEGG R02240

8. 1,2-diacyl-sn-glycerol 3-phosphate phosphohydrolase (MNXR4097_i), EC 3.1.3.4, 3.1.3.81
   1,2-diacyl-sn-glycerol + phosphate ⇌ a 1,2-diacylglycerol-3-phosphate + H2O  (intracellular)
   Genes: Ple7327_1495
   KEGG R02239

9. CTP:1,2-diacyl-sn-glycerol 3-phosphotransferase (MNXR61271_i), EC 2.7.1.174
   H(+) + a 1,2-diacylglycerol-3-phosphate + CDP ⇌ 1,2-diacyl-sn-glycerol + CTP(3-)  (intracellular)
   Genes: Ple7327_1495
   KEGG R09944

Genes: Ple7327_3845, Ple7327_0440, Ple7327_0890, Ple7327_1495, Ple7327_0618, Ple7327_2210, Ple7327_0580